Cardiolipin Biosynthesis CL(13:0/16:0/19:0/23:0) (PW271241)

Organism: Mus musculus
Category: Metabolic
Propagated by homology from PW196750

Summary:
Cardiolipin (CL) is an important component of the inner mitochondrial membrane where it constitutes about 20% of the total lipid composition. It is essential for the optimal function of numerous enzymes that are involved in mitochondrial energy metabolism (Wikipedia). Cardiolipin biosynthesis occurs mainly in the mitochondria, but there also exists an alternative synthesis route for CDP-diacylglycerol that takes place in the endoplasmic reticulum. This second route may supplement this pathway. All membrane-localized enzymes are coloured dark green in the image. First, dihydroxyacetone phosphate (or glycerone phosphate) from glycolysis is used by the cytosolic enzyme glycerol-3-phosphate dehydrogenase [NAD(+)] to synthesize sn-glycerol 3-phosphate. Second, the mitochondrial outer membrane enzyme glycerol-3-phosphate acyltransferase esterifies an acyl-group to the sn-1 position of sn-glycerol 3-phosphate to form 1-acyl-sn-glycerol 3-phosphate (lysophosphatidic acid or LPA). Third, the enzyme 1-acyl-sn-glycerol-3-phosphate acyltransferase converts LPA into phosphatidic acid (PA or 1,2-diacyl-sn-glycerol 3-phosphate) by esterifying an acyl-group to the sn-2 position of the glycerol backbone. PA is then transferred to the inner mitochondrial membrane to continue cardiolipin synthesis. Fourth, magnesium-dependent phosphatidate cytidylyltransferase catalyzes the conversion of PA into CDP-diacylglycerol. Fifth, CDP-diacylglycerol--glycerol-3-phosphate 3-phosphatidyltransferase synthesizes phosphatidylglycerophosphate (PGP). Sixth, phosphatidylglycerophosphatase and protein-tyrosine phosphatase dephosphorylates PGP to form phosphatidylglycerol (PG). Last, cardiolipin synthase catalyzes the synthesis of cardiolipin by transferring a phosphatidyl group from a second CDP-diacylglycerol to PG. It requires a divalent metal cation cofactor.

Reactions among these elements:
1. Dihydroxyacetone phosphate + NADH => Glycerol 3-phosphate + NAD; catalysed by Glycerol-3-phosphate dehydrogenase [NAD(+)], cytoplasmic (Gpd1)

Proteins:
Glycerol-3-phosphate dehydrogenase [NAD(+)], cytoplasmic (Gpd1, P13707); Glycerol-3-phosphate dehydrogenase [NAD(+)], cytoplasmic (Gpd1, Q5DTS5); 1-Acyl-sn-glycerol-3-phosphate acyltransferase epsilon (Agpat5, Q9D1E8); 1-acyl-sn-glycerol-3-phosphate acyltransferase epsilon (Agpat5, Q8CGN6); Phosphatidate cytidylyltransferase 2 (Cds2, Q99L43); Phosphatidate cytidylyltransferase 2 (Cds2, Q6NSU1); CDP-diacylglycerol--glycerol-3-phosphate 3-phosphatidyltransferase, mitochondrial (Pgs1, Q8BHF7); CDP-diacylglycerol--glycerol-3-phosphate 3-phosphatidyltransferase, mitochondrial (Pgs1, Q8R4R7); Phosphatidylglycerophosphatase and protein-tyrosine phosphatase 1 (Ptpmt1, Q66GT5); Phosphatidylglycerophosphatase and protein-tyrosine phosphatase 1 (Ptpmt1, Q9D622); Glycerol-3-phosphate acyltransferase

Genes in the diagram:
Gpam

Metabolites:
Coenzyme A; Cytidine monophosphate; Cytidine triphosphate; Dihydroxyacetone phosphate; Glycerol 3-phosphate; Hydrogen Ion; NAD; NADH; PG(16:0/16:0); Phosphate; Pyrophosphate; Tridecanoyl-CoA; Water